THRBIOSYN-GS in an organism or community that the file does not name
Subsystem of SRR22360819_bin.26 (ParkinsonLab/Chicken_microbiome), a genome-scale metabolic model of an organism or community that the file does not name. It holds 4 reactions and 1 gene.

- ATP + L-Aspartate <-> ADP + 4-Phospho-L-aspartate in the cytosol. ATP:L-aspartate 4-phosphotransferase (EC 2.7.2.4), no gene assigned. KEGG R00480; MetaNetX MNXR96085.
- Phosphate + NADP + L-Aspartate4-semialdehyde <-> H+ + 4-Phospho-L-aspartate + NADPH in the cytosol. L-Aspartate-4-semialdehyde:NADP+ oxidoreductase (phosphorylating) (EC 1.2.1.11), no gene assigned. KEGG R02291; MetaNetX MNXR96039.
- H2O + O-Phospho-L-homoserine <-> Phosphate + L-Threonine in the cytosol. O-phospho-L-homoserine phosphate-lyase (adding water;L-threonine-forming) (EC 4.2.3.1), encoded by k141_178592_2213_900. KEGG R01466; MetaNetX MNXR104846.
- H2O + 4-(Phosphonooxy)-threonine <-> Phosphate + 4-Hydroxy-L-threonine in the cytosol. O-Phospho-4-hydroxy-L-threonine phospho-lyase (adding water) (EC 4.2.3.1), encoded by k141_178592_2213_900. KEGG R05086; MetaNetX MNXR95024.